Unassigned in Helicobacter pylori HLJHP253
Subsystem of AGORA2 Helicobacter pylori HLJHP253, a genome-scale metabolic model of Helicobacter pylori HLJHP253, version 2.01. It holds 4 reactions and 3 genes.
Reactions are grouped by the subsystem they have in other AGORA2 strains.

- ATP + H+ + Propionate => Propinol adenylate + Diphosphate in the cytoplasm. Propanoate:CoA ligase (AMP-forming) irreversible, encoded by B444_RS0103610 or WP_017283943.1.
- Propinol adenylate + CoA <=> AMP + H+ + Propanoyl-CoA in the cytoplasm. Propinol Adenylate:Coa Ligase (AMP-Forming) Ec:6.2.1.17 Ec:6.2.1.1, encoded by WP_017283943.1 or B444_RS0103610.
- Isocitrate + NADP+ <=> oxalatosuccinate(3-) + H+ + NADPH in the cytoplasm. Isocitrate:NADP+ Oxidoreductase (Decarboxylating) Ec:1.1.1.42, encoded by B444_RS0100610.
- oxalatosuccinate(3-) + H+ => 2-Oxoglutarate + CO2 in the cytoplasm. Oxalosuccinate:NADP+ Oxidoreductase (Decarboxylating) Ec:1.1.1.42, encoded by B444_RS0100610.